# Metabolic pathways - Klebsiella pneumoniae subsp. pneumoniae KPNIH32 (part 5 of 12)
KEGG pathway kpg01100
Organism: Klebsiella pneumoniae subsp. pneumoniae KPNIH32 (Prokaryotes > Bacteria > Enterobacteria > Klebsiella)
The steps and any description are KEGG's general ones. This genome's genes are matched to them by orthology.

Ornithine biosynthesis, glutamate => ornithine (module M00028, complete in this genome)
Step 5: N-Acetylornithine <=> L-Ornithine. N-Acetylornithine + H2O <=> Acetate + L-Ornithine (R00669, EC 3.5.1.16). Catalysed by acetylornithine deacetylase: KPNIH32_00515.

Guanine ribonucleotide biosynthesis, IMP => GDP,GTP (module M00050, complete in this genome)
Step 1: IMP <=> Xanthosine 5'-phosphate. IMP + NAD+ + H2O <=> Xanthosine 5'-phosphate + NADH + H+ (R01130, EC 1.1.1.205). Catalysed by IMP dehydrogenase: KPNIH32_20355.
Step 2: Xanthosine 5'-phosphate <=> GMP. ATP + Xanthosine 5'-phosphate + Ammonia <=> AMP + Diphosphate + GMP (R01230, EC 6.3.5.2). Catalysed by GMP synthase (glutamine-hydrolysing): KPNIH32_13925, KPNIH32_14120, guaA (KPNIH32_20350). Alternatively: ATP + Xanthosine 5'-phosphate + L-Glutamine + H2O <=> AMP + Diphosphate + GMP + L-Glutamate (R01231, EC 6.3.5.2). Catalysed by GMP synthase (glutamine-hydrolysing): KPNIH32_13925, KPNIH32_14120, guaA.
Step 3: GMP <=> GDP. ATP + GMP <=> ADP + GDP (R00332, EC 2.7.4.8). Catalysed by guanylate kinase: gmk (KPNIH32_26875).
Step 4: GDP <=> GTP. ATP + GDP <=> ADP + GTP (R00330, EC 2.7.4.6). Catalysed by nucleoside-diphosphate kinase: KPNIH32_20410.

Pyrimidine ribonucleotide biosynthesis, UMP => UDP/UTP,CDP/CTP (module M00052, complete in this genome)
Step 1: UMP <=> UDP. ATP + UMP <=> ADP + UDP (R00158, EC 2.7.4.22). Catalysed by uridylate kinase: KPNIH32_04825.
Step 2: UDP <=> UTP. ATP + UDP <=> ADP + UTP (R00156, EC 2.7.4.6). Catalysed by nucleoside-diphosphate kinase: KPNIH32_20410.
Step 3: UTP <=> CTP. ATP + UTP + Ammonia <=> ADP + Orthophosphate + CTP (R00571, EC 6.3.4.2). Catalysed by CTP synthase: pyrG (KPNIH32_21975). Alternatively: ATP + UTP + L-Glutamine + H2O <=> ADP + Orthophosphate + CTP + L-Glutamate (R00573, EC 6.3.4.2). Catalysed by CTP synthase: pyrG.
Step 4: CTP <=> CDP. ATP + CDP <=> ADP + CTP (R00570, EC 2.7.4.6). Catalysed by nucleoside-diphosphate kinase: KPNIH32_20410.

GABA biosynthesis, prokaryotes, putrescine => GABA (module M00136, complete in this genome)
Step 1: Putrescine <=> gamma-L-Glutamylputrescine. ATP + L-Glutamate + Putrescine <=> ADP + Orthophosphate + gamma-L-Glutamylputrescine (R07414, EC 6.3.1.11). Catalysed by gamma-glutamylputrescine synthase: KPNIH32_09840.
Step 2: gamma-L-Glutamylputrescine <=> gamma-Glutamyl-gamma-aminobutyraldehyde. gamma-L-Glutamylputrescine + H2O + Oxygen <=> gamma-Glutamyl-gamma-aminobutyraldehyde + Ammonia + Hydrogen peroxide (R07415, EC 1.4.3.-). Catalysed by gamma-glutamylputrescine oxidase: KPNIH32_07085, KPNIH32_09820.
Step 3: gamma-Glutamyl-gamma-aminobutyraldehyde <=> 4-(L-gamma-Glutamylamino)butanoate. gamma-Glutamyl-gamma-aminobutyraldehyde + NAD+ + H2O <=> 4-(L-gamma-Glutamylamino)butanoate + NADH + H+ (R07417, EC 1.2.1.99). Catalysed by 4-(gamma-glutamylamino)butanal dehydrogenase: KPNIH32_09825. Alternatively: gamma-Glutamyl-gamma-aminobutyraldehyde + NADP+ + H2O <=> 4-(L-gamma-Glutamylamino)butanoate + NADPH + H+ (R07418, EC 1.2.1.99). Catalysed by 4-(gamma-glutamylamino)butanal dehydrogenase: KPNIH32_09825.
Step 4: 4-(L-gamma-Glutamylamino)butanoate <=> 4-Aminobutanoate. 4-(L-gamma-Glutamylamino)butanoate + H2O <=> 4-Aminobutanoate + L-Glutamate (R07419, EC 3.5.1.94). Catalysed by gamma-glutamyl-gamma-aminobutyrate hydrolase: KPNIH32_09835.

Glucuronate degradation, glucuronate => pyruvate + glyceraldehyde-3P (module M00061, complete in this genome)
Step 1: D-Glucuronate <=> D-Fructuronate (R01482, EC 5.3.1.12). Catalysed by glucuronate isomerase: KPNIH32_24290.
Step 2: D-Fructuronate <=> D-Mannonate. D-Mannonate + NAD+ <=> D-Fructuronate + NADH + H+ (R02454, EC 1.1.1.57). Catalysed by fructuronate reductase: KPNIH32_12790.
Step 3: D-Mannonate <=> 2-Dehydro-3-deoxy-D-gluconate. D-Mannonate <=> 2-Dehydro-3-deoxy-D-gluconate + H2O (R05606, EC 4.2.1.8). Catalysed by mannonate dehydratase: KPNIH32_18865, KPNIH32_24850.
Step 4: 2-Dehydro-3-deoxy-D-gluconate <=> 2-Dehydro-3-deoxy-6-phospho-D-gluconate. ATP + 2-Dehydro-3-deoxy-D-gluconate <=> ADP + 2-Dehydro-3-deoxy-6-phospho-D-gluconate (R01541, EC 2.7.1.45). Catalysed by 2-dehydro-3-deoxygluconokinase: KPNIH32_26240, KPNIH32_26450.
Step 5: 2-Dehydro-3-deoxy-6-phospho-D-gluconate <=> Pyruvate + D-Glyceraldehyde 3-phosphate. 2-Dehydro-3-deoxy-6-phospho-D-gluconate <=> D-Glyceraldehyde 3-phosphate + Pyruvate (R05605, EC 4.1.2.14). Catalysed by 2-dehydro-3-deoxyphosphogluconate aldolase / (4S)-4-hydroxy-2-oxoglutarate aldolase: KPNIH32_17035.

ADP-LDmanHep biosynthesis, sedoheptulose-7P => ADP-LDmanHep (module M00064, complete in this genome)
Step 1: Sedoheptulose 7-phosphate <=> D-glycero-beta-D-manno-Heptose 7-phosphate (R05645, EC 5.3.1.28). Catalysed by D-sedoheptulose 7-phosphate isomerase: gmhA (KPNIH32_05085).
Step 2: D-glycero-beta-D-manno-Heptose 7-phosphate <=> D-glycero-beta-D-manno-Heptose 1,7-bisphosphate. ATP + D-glycero-beta-D-manno-Heptose 7-phosphate <=> ADP + D-glycero-beta-D-manno-Heptose 1,7-bisphosphate (R05646, EC 2.7.1.167). Catalysed by D-beta-D-heptose 7-phosphate kinase / D-beta-D-heptose 1-phosphate adenosyltransferase: KPNIH32_23945.
Step 3: D-glycero-beta-D-manno-Heptose 1,7-bisphosphate <=> D-glycero-beta-D-manno-Heptose 1-phosphate. D-glycero-beta-D-manno-Heptose 1,7-bisphosphate + H2O <=> D-glycero-beta-D-manno-Heptose 1-phosphate + Orthophosphate (R05647, EC 3.1.3.82). Catalysed by D-glycero-D-manno-heptose 1,7-bisphosphate phosphatase: KPNIH32_04975.
Step 4: D-glycero-beta-D-manno-Heptose 1-phosphate <=> ADP-D-glycero-beta-D-manno-heptose. ATP + D-glycero-beta-D-manno-Heptose 1-phosphate <=> Diphosphate + ADP-D-glycero-beta-D-manno-heptose (R05644, EC 2.7.7.70). Catalysed by D-beta-D-heptose 7-phosphate kinase / D-beta-D-heptose 1-phosphate adenosyltransferase: KPNIH32_23945.
Step 5: ADP-D-glycero-beta-D-manno-heptose <=> ADP-L-glycero-beta-D-manno-heptose (R05176, EC 5.1.3.20). Catalysed by ADP-L-glycero-D-manno-heptose 6-epimerase: rfaD (KPNIH32_26700).

Pantothenate biosynthesis, valine/L-aspartate => pantothenate (module M00119, complete in this genome)
Step 1: L-Valine <=> 3-Methyl-2-oxobutanoic acid. Reaction R01214 (KPNIH32_00635), as in step 5 of module M00019.
Step 2: 3-Methyl-2-oxobutanoic acid <=> 2-Dehydropantoate. 5,10-Methylenetetrahydrofolate + 3-Methyl-2-oxobutanoic acid + H2O <=> Tetrahydrofolate + 2-Dehydropantoate (R01226, EC 2.1.2.11). Catalysed by 3-methyl-2-oxobutanoate hydroxymethyltransferase: panB (KPNIH32_04590).
Step 3: 2-Dehydropantoate <=> (R)-Pantoate. (R)-Pantoate + NADP+ <=> 2-Dehydropantoate + NADPH + H+ (R02472, EC 1.1.1.169). Catalysed by 2-dehydropantoate 2-reductase: KPNIH32_05875, KPNIH32_12135.
Step 4: New starting compound: L-Aspartate <=> beta-Alanine. L-Aspartate <=> beta-Alanine + CO2 (R00489, EC 4.1.1.11). Catalysed by aspartate 1-decarboxylase: KPNIH32_04580.
Step 5: (R)-Pantoate + beta-Alanine <=> Pantothenate. ATP + (R)-Pantoate + beta-Alanine <=> AMP + Diphosphate + Pantothenate (R02473, EC 6.3.2.1). Catalysed by pantoate--beta-alanine ligase: panC (KPNIH32_04585).

Coenzyme A biosynthesis, pantothenate => CoA (module M00120, complete in this genome)
Step 1: Pantothenate <=> D-4'-Phosphopantothenate. ATP + Pantothenate <=> ADP + D-4'-Phosphopantothenate (R03018, EC 2.7.1.33). Catalysed by type I pantothenate kinase: KPNIH32_01075.
Step 2: D-4'-Phosphopantothenate <=> (R)-4'-Phosphopantothenoyl-L-cysteine. CTP + D-4'-Phosphopantothenate + L-Cysteine <=> CMP + Diphosphate + (R)-4'-Phosphopantothenoyl-L-cysteine (R04231, EC 6.3.2.5). Catalysed by phosphopantothenoylcysteine decarboxylase / phosphopantothenate---cysteine ligase: KPNIH32_26790.
Step 3: (R)-4'-Phosphopantothenoyl-L-cysteine <=> Pantetheine 4'-phosphate. (R)-4'-Phosphopantothenoyl-L-cysteine <=> Pantetheine 4'-phosphate + CO2 (R03269, EC 4.1.1.36). Catalysed by phosphopantothenoylcysteine decarboxylase / phosphopantothenate---cysteine ligase: KPNIH32_26790.
Step 4: Pantetheine 4'-phosphate <=> Dephospho-CoA. ATP + Pantetheine 4'-phosphate <=> Diphosphate + Dephospho-CoA (R03035, EC 2.7.7.3). Catalysed by pantetheine-phosphate adenylyltransferase: coaD (KPNIH32_26765).
Step 5: Dephospho-CoA <=> CoA. ATP + Dephospho-CoA <=> ADP + CoA (R00130, EC 2.7.1.24). Catalysed by dephospho-CoA kinase: coaE (KPNIH32_04380).

Biotin biosynthesis, pimeloyl-ACP/CoA => biotin (module M00123, complete in this genome)
Step 1: Pimeloyl-[acyl-carrier protein] <=> 8-Amino-7-oxononanoate. Pimeloyl-[acyl-carrier protein] + L-Alanine <=> 8-Amino-7-oxononanoate + Acyl-carrier protein + CO2 (R10124, EC 2.3.1.47). Catalysed by 8-amino-7-oxononanoate synthase: KPNIH32_08495.
Step 2: New starting compound: Pimeloyl-CoA <=> 8-Amino-7-oxononanoate. Pimeloyl-CoA + L-Alanine <=> 8-Amino-7-oxononanoate + CoA + CO2 (R03210, EC 2.3.1.47). Catalysed by 8-amino-7-oxononanoate synthase: KPNIH32_08495.
Step 3: 8-Amino-7-oxononanoate <=> 7,8-Diaminononanoate. S-Adenosyl-L-methionine + 8-Amino-7-oxononanoate <=> S-Adenosyl-4-methylthio-2-oxobutanoate + 7,8-Diaminononanoate (R03231, EC 2.6.1.62). Catalysed by adenosylmethionine---8-amino-7-oxononanoate aminotransferase: KPNIH32_08485.
Step 4: 7,8-Diaminononanoate <=> Dethiobiotin. ATP + 7,8-Diaminononanoate + CO2 <=> ADP + Orthophosphate + Dethiobiotin (R03182, EC 6.3.3.3). Catalysed by dethiobiotin synthetase: bioD (KPNIH32_08505), KPNIH32_12720.
Step 5: Dethiobiotin <=> Biotin. Dethiobiotin + Sulfur donor + 2 S-Adenosyl-L-methionine + 2 e- + 2 H+ <=> Biotin + 2 L-Methionine + 2 5'-Deoxyadenosine (R01078, EC 2.8.1.6). Catalysed by biotin synthase: KPNIH32_08490.

Homoprotocatechuate degradation, homoprotocatechuate => 2-oxohept-3-enedioate (module M00533, complete in this genome)
Step 1: 3,4-Dihydroxyphenylacetate <=> 2-Hydroxy-5-carboxymethylmuconate semialdehyde. 3,4-Dihydroxyphenylacetate + Oxygen <=> 2-Hydroxy-5-carboxymethylmuconate semialdehyde (R03303, EC 1.13.11.15). Catalysed by 3,4-dihydroxyphenylacetate 2,3-dioxygenase: KPNIH32_03410.
Step 2: 2-Hydroxy-5-carboxymethylmuconate semialdehyde <=> 5-Carboxymethyl-2-hydroxymuconate. 2-Hydroxy-5-carboxymethylmuconate semialdehyde + NAD+ + H2O <=> 5-Carboxymethyl-2-hydroxymuconate + NADH + H+ (R04418, EC 1.2.1.60). Catalysed by 5-carboxymethyl-2-hydroxymuconic-semialdehyde dehydrogenase: KPNIH32_03415.
Step 3: 5-Carboxymethyl-2-hydroxymuconate <=> 5-Carboxy-2-oxohept-3-enedioate (R04379, EC 5.3.3.10). Catalysed by 5-carboxymethyl-2-hydroxymuconate isomerase: KPNIH32_03405.
Step 4: 5-Carboxy-2-oxohept-3-enedioate <=> 2-Hydroxyhepta-2,4-dienedioate. 5-Carboxy-2-oxohept-3-enedioate <=> 2-Hydroxyhepta-2,4-dienedioate + CO2 (R04380, EC 4.1.1.68). Catalysed by 5-oxopent-3-ene-1,2,5-tricarboxylate decarboxylase / 2-hydroxyhepta-2,4-diene-1,7-dioate isomerase: KPNIH32_03420, KPNIH32_03425.
Step 5: 2-Hydroxyhepta-2,4-dienedioate <=> 2-Oxohept-3-enedioate. 2-Oxohept-3-enedioate <=> 2-Hydroxyhepta-2,4-dienedioate (R04134, EC 5.3.3.-). Catalysed by 5-oxopent-3-ene-1,2,5-tricarboxylate decarboxylase / 2-hydroxyhepta-2,4-diene-1,7-dioate isomerase: KPNIH32_03420, KPNIH32_03425.

Ascorbate degradation, ascorbate => D-xylulose-5P (module M00550, complete in this genome)
Step 1: Ascorbate <=> L-Ascorbate 6-phosphate. Protein N(pi)-phospho-L-histidine + Ascorbate <=> Protein histidine + L-Ascorbate 6-phosphate (R07671, EC 2.7.1.194). Catalysed by ascorbate PTS system EIIA or EIIAB component: KPNIH32_00265, KPNIH32_02380, KPNIH32_05740, cmtB (KPNIH32_13715); ascorbate PTS system EIIB component: KPNIH32_00245, KPNIH32_02375, KPNIH32_05735, KPNIH32_13710; ascorbate PTS system EIIC component: KPNIH32_00250, KPNIH32_02370, KPNIH32_05730, KPNIH32_13705.
Step 2: L-Ascorbate 6-phosphate <=> 3-Dehydro-L-gulonate 6-phosphate. L-Ascorbate 6-phosphate + H2O <=> 3-Dehydro-L-gulonate 6-phosphate (R07677, EC 3.1.1.-). Catalysed by L-ascorbate 6-phosphate lactonase: KPNIH32_02365.
Step 3: 3-Dehydro-L-gulonate 6-phosphate <=> L-Xylulose 5-phosphate. 3-Dehydro-L-gulonate 6-phosphate + H+ <=> L-Xylulose 5-phosphate + CO2 (R07125, EC 4.1.1.85). Catalysed by 3-dehydro-L-gulonate-6-phosphate decarboxylase: ulaD (KPNIH32_02385).
Step 4: L-Xylulose 5-phosphate <=> L-Ribulose 5-phosphate. L-Ribulose 5-phosphate <=> L-Xylulose 5-phosphate (R03244, EC 5.1.3.22). Catalysed by L-ribulose-5-phosphate 3-epimerase: KPNIH32_02390.
Step 5: L-Ribulose 5-phosphate <=> D-Xylulose 5-phosphate (R05850, EC 5.1.3.4). Catalysed by L-ribulose-5-phosphate 4-epimerase: araD (KPNIH32_02395), araD (KPNIH32_04135).

Galactonate degradation, De Ley-Doudoroff pathway, galactonate => glycerate-3P (module M00552, complete in this genome)
Step 1: D-Galactonate <=> 2-Dehydro-3-deoxy-D-galactonate. D-Galactonate <=> 2-Dehydro-3-deoxy-D-galactonate + H2O (R03033, EC 4.2.1.6). Catalysed by galactonate dehydratase: KPNIH32_27405.
Step 2: 2-Dehydro-3-deoxy-D-galactonate <=> 2-Dehydro-3-deoxy-6-phospho-D-galactonate. ATP + 2-Dehydro-3-deoxy-D-galactonate <=> ADP + 2-Dehydro-3-deoxy-6-phospho-D-galactonate (R03387, EC 2.7.1.58). Catalysed by 2-dehydro-3-deoxygalactonokinase: KPNIH32_03480, KPNIH32_27415.
Step 3: 2-Dehydro-3-deoxy-6-phospho-D-galactonate <=> D-Glyceraldehyde 3-phosphate. 2-Dehydro-3-deoxy-6-phospho-D-galactonate <=> Pyruvate + D-Glyceraldehyde 3-phosphate (R01064, EC 4.1.2.21). Catalysed by 2-dehydro-3-deoxyphosphogalactonate aldolase: KPNIH32_03485, KPNIH32_27410.
Step 4: D-Glyceraldehyde 3-phosphate <=> 3-Phospho-D-glyceroyl phosphate. Reaction R01061 (KPNIH32_10725, KPNIH32_12330, KPNIH32_13515), as in step 6 of module M00001.
Step 5: 3-Phospho-D-glyceroyl phosphate <=> 3-Phospho-D-glycerate. Reaction R01512 (KPNIH32_23120), as in step 7 of module M00001.

Galacturonate degradation, bacteria, galacturonate => pyruvate + glyceraldehyde-3P (module M00631, complete in this genome)
Step 1: D-Galacturonate <=> D-Tagaturonate (R01983, EC 5.3.1.12). Catalysed by glucuronate isomerase: KPNIH32_24290.
Step 2: D-Tagaturonate <=> D-Altronate. D-Altronate + NAD+ <=> D-Tagaturonate + NADH + H+ (R02555, EC 1.1.1.58). Catalysed by tagaturonate reductase: KPNIH32_03520, KPNIH32_13135.
Step 3: D-Altronate <=> 2-Dehydro-3-deoxy-D-gluconate. D-Altronate <=> 2-Dehydro-3-deoxy-D-gluconate + H2O (R01540, EC 4.2.1.7). Catalysed by altronate hydrolase: KPNIH32_24285.
Step 4: 2-Dehydro-3-deoxy-D-gluconate <=> 2-Dehydro-3-deoxy-6-phospho-D-gluconate. Reaction R01541 (KPNIH32_26240, KPNIH32_26450), as in step 4 of module M00061.
Step 5: 2-Dehydro-3-deoxy-6-phospho-D-gluconate <=> Pyruvate + D-Glyceraldehyde 3-phosphate. Reaction R05605 (KPNIH32_17035), as in step 5 of module M00061.

Arginine succinyltransferase pathway, arginine => glutamate (module M00879, complete in this genome)
Step 1: L-Arginine <=> N2-Succinyl-L-arginine. Succinyl-CoA + L-Arginine <=> CoA + N2-Succinyl-L-arginine (R00832, EC 2.3.1.109). Catalysed by arginine N-succinyltransferase: KPNIH32_10905, KPNIH32_12285.
Step 2: N2-Succinyl-L-arginine <=> N2-Succinyl-L-ornithine. N2-Succinyl-L-arginine + 2 H2O <=> N2-Succinyl-L-ornithine + CO2 + 2 Ammonia (R04189, EC 3.5.3.23). Catalysed by succinylarginine dihydrolase: KPNIH32_10915, KPNIH32_12295.
Step 3: N2-Succinyl-L-ornithine <=> N-Succinyl-L-glutamate 5-semialdehyde. N2-Succinyl-L-ornithine + 2-Oxoglutarate <=> N-Succinyl-L-glutamate 5-semialdehyde + L-Glutamate (R04217, EC 2.6.1.81). Catalysed by succinylornithine aminotransferase: KPNIH32_10900, argD (KPNIH32_12280).
Step 4: N-Succinyl-L-glutamate 5-semialdehyde <=> N-Succinyl-L-glutamate. N-Succinyl-L-glutamate 5-semialdehyde + NAD+ + H2O <=> N-Succinyl-L-glutamate + NADH + H+ (R05049, EC 1.2.1.71). Catalysed by succinylglutamic semialdehyde dehydrogenase: astD (KPNIH32_10910), astD (KPNIH32_12290).
Step 5: N-Succinyl-L-glutamate <=> L-Glutamate. N-Succinyl-L-glutamate + H2O <=> L-Glutamate + Succinate (R00411, EC 3.5.1.96). Catalysed by succinylglutamate desuccinylase: KPNIH32_10920, KPNIH32_12300.

Molybdenum cofactor biosynthesis, GTP => molybdenum cofactor (module M00880, complete in this genome)
Step 1: GTP <=> (8S)-3',8-Cyclo-7,8-dihydroguanosine 5'-triphosphate. GTP + S-Adenosyl-L-methionine + Reduced acceptor <=> (8S)-3',8-Cyclo-7,8-dihydroguanosine 5'-triphosphate + 5'-Deoxyadenosine + L-Methionine + Acceptor (R09394, EC 4.1.99.22). Catalysed by GTP 3',8-cyclase: moaA (KPNIH32_08545).
Step 2: (8S)-3',8-Cyclo-7,8-dihydroguanosine 5'-triphosphate <=> Precursor Z. (8S)-3',8-Cyclo-7,8-dihydroguanosine 5'-triphosphate + H2O <=> Precursor Z + Diphosphate (R11372, EC 4.6.1.17). Catalysed by cyclic pyranopterin monophosphate synthase: moaC (KPNIH32_08555).
Step 3: Precursor Z <=> Molybdopterin. Precursor Z + 2 Thiocarboxy-[sulfur-carrier protein] <=> Molybdopterin + 2 Sulfur-carrier protein (R09395, EC 2.8.1.12). Catalysed by molybdopterin synthase catalytic subunit: moaE (KPNIH32_08565).
Step 4: Molybdopterin <=> Adenylated molybdopterin. ATP + Molybdopterin <=> Diphosphate + Adenylated molybdopterin (R09726, EC 2.7.7.75). Catalysed by molybdopterin adenylyltransferase: KPNIH32_08550; molybdopterin adenylyltransferase: mogA (KPNIH32_03860).
Step 5: Adenylated molybdopterin <=> Molybdoenzyme molybdenum cofactor. Adenylated molybdopterin + Molybdate <=> Molybdoenzyme molybdenum cofactor + AMP + H2O (R09735, EC 2.10.1.1). Catalysed by molybdopterin molybdotransferase: KPNIH32_08820.

Pyrimidine degradation, uracil => 3-hydroxypropanoate (module M00939, complete in this genome)
Step 1: Uracil <=> (Z)-3-Ureidoacrylate peracid. Uracil + Reduced FMN + Oxygen <=> (Z)-3-Ureidoacrylate peracid + FMN (R09936, EC 1.14.99.46). Catalysed by pyrimidine oxygenase: KPNIH32_09930; flavin reductase: KPNIH32_09905.
Step 2: (Z)-3-Ureidoacrylate peracid <=> (Z)-3-Peroxyaminoacrylate. (Z)-3-Ureidoacrylate peracid + H2O <=> (Z)-3-Peroxyaminoacrylate + Carbamate (R09947, EC 3.5.1.110). Catalysed by ureidoacrylate peracid hydrolase: KPNIH32_09925.
Step 3: (Z)-3-Peroxyaminoacrylate <=> Aminoacrylate (R09982). Catalysed by aminoacrylate peracid reductase: KPNIH32_09920.
Step 4: Aminoacrylate <=> 3-Oxopropanoate. Aminoacrylate + H2O <=> 3-Oxopropanoate + Ammonia (R09983, EC 3.5.1.-). Catalysed by aminoacrylate hydrolase: KPNIH32_09915.
Step 5: 3-Oxopropanoate <=> 3-Hydroxypropanoate. 3-Hydroxypropanoate + NADP+ <=> 3-Oxopropanoate + NADPH + H+ (R09289, EC 1.1.1.-). Catalysed by 3-hydroxypropanoate dehydrogenase: KPNIH32_09910; 3-hydroxy acid dehydrogenase / malonic semialdehyde reductase: KPNIH32_12805.

Methionine degradation (module M00035, complete in this genome)
Step 1: L-Methionine <=> S-Adenosyl-L-methionine. Reaction R00177 (KPNIH32_23235), as in step 1 of module M00034.
Step 2: S-Adenosyl-L-methionine <=> S-Adenosyl-L-homocysteine. S-Adenosyl-L-methionine + DNA cytosine <=> S-Adenosyl-L-homocysteine + 5-Methylcytosine in DNA (R04858, EC 2.1.1.37). Catalysed by DNA (cytosine-5)-methyltransferase 1: KPNIH32_17365, KPNIH32_28010.
Step 3: S-Adenosyl-L-homocysteine <=> L-Homocysteine. S-Adenosyl-L-homocysteine + H2O <=> Adenosine + L-Homocysteine (R00192, EC 3.13.2.1). Catalysed by adenosylhomocysteinase: KPNIH32_18115.
Step 4: L-Serine + L-Homocysteine <=> L-Cystathionine. L-Serine + L-Homocysteine <=> L-Cystathionine + H2O (R01290, EC 4.2.1.22). Catalysed by cystathionine beta-synthase: KPNIH32_23700.

Adenine ribonucleotide biosynthesis, IMP => ADP,ATP (module M00049, complete in this genome)
Step 1: IMP <=> N6-(1,2-Dicarboxyethyl)-AMP. GTP + IMP + L-Aspartate <=> GDP + Orthophosphate + N6-(1,2-Dicarboxyethyl)-AMP (R01135, EC 6.3.4.4). Catalysed by adenylosuccinate synthase: KPNIH32_02320.
Step 2: N6-(1,2-Dicarboxyethyl)-AMP <=> AMP. N6-(1,2-Dicarboxyethyl)-AMP <=> Fumarate + AMP (R01083, EC 4.3.2.2). Catalysed by adenylosuccinate lyase: KPNIH32_10410.
Step 3: AMP <=> ADP. ATP + AMP <=> 2 ADP (R00127, EC 2.7.4.3). Catalysed by adenylate kinase: adk (KPNIH32_06275).
Step 4: ADP <=> ATP. ATP + NDP <=> ADP + Nucleoside triphosphate (R00331, EC 2.7.4.6). Catalysed by nucleoside-diphosphate kinase: KPNIH32_20410.

Polyamine biosynthesis, arginine => agmatine => putrescine => spermidine (module M00133, complete in this genome)
Step 1: L-Arginine <=> Agmatine. L-Arginine <=> Agmatine + CO2 (R00566, EC 4.1.1.19). Catalysed by arginine decarboxylase: KPNIH32_23225.
Step 2: Agmatine <=> Putrescine. Agmatine + H2O <=> Putrescine + Urea (R01157, EC 3.5.3.11). Catalysed by agmatinase: KPNIH32_23220.
Step 3: New starting compound: S-Adenosyl-L-methionine <=> S-Adenosylmethioninamine. Reaction R00178 (KPNIH32_04495), as in step 2 of module M00034.
Step 4: S-Adenosylmethioninamine + Putrescine <=> Spermidine. Reaction R01920 (KPNIH32_04500), as in step 3 of module M00034.

CMP-KDO biosynthesis, ribulose-5P => CMP-KDO (module M00063, complete in this genome)
Step 1: D-Ribulose 5-phosphate <=> D-Arabinose 5-phosphate. D-Arabinose 5-phosphate <=> D-Ribulose 5-phosphate (R01530, EC 5.3.1.13). Catalysed by arabinose-5-phosphate isomerase: KPNIH32_24785.
Step 2: D-Arabinose 5-phosphate <=> 3-Deoxy-D-manno-octulosonate 8-phosphate. 3-Deoxy-D-manno-octulosonate 8-phosphate + Orthophosphate <=> Phosphoenolpyruvate + D-Arabinose 5-phosphate + H2O (R03254, EC 2.5.1.55). Catalysed by 2-dehydro-3-deoxyphosphooctonate aldolase (KDO 8-P synthase): KPNIH32_16305.
Step 3: 3-Deoxy-D-manno-octulosonate 8-phosphate <=> 3-Deoxy-D-manno-octulosonate. 3-Deoxy-D-manno-octulosonate 8-phosphate + H2O <=> 3-Deoxy-D-manno-octulosonate + Orthophosphate (R03350, EC 3.1.3.45). Catalysed by 3-deoxy-D-manno-octulosonate 8-phosphate phosphatase (KDO 8-P phosphatase): KPNIH32_24790.
Step 4: 3-Deoxy-D-manno-octulosonate <=> CMP-3-deoxy-D-manno-octulosonate. CTP + 3-Deoxy-D-manno-octulosonate <=> Diphosphate + CMP-3-deoxy-D-manno-octulosonate (R03351, EC 2.7.7.38). Catalysed by 3-deoxy-manno-octulosonate cytidylyltransferase (CMP-KDO synthetase): KPNIH32_09500.

Histidine degradation, histidine => N-formiminoglutamate => glutamate (module M00045, complete in this genome)
Step 1: L-Histidine <=> Urocanate. L-Histidine <=> Urocanate + Ammonia (R01168, EC 4.3.1.3). Catalysed by histidine ammonia-lyase: KPNIH32_08470.
Step 2: Urocanate <=> 4-Imidazolone-5-propanoate. 4-Imidazolone-5-propanoate <=> Urocanate + H2O (R02914, EC 4.2.1.49). Catalysed by urocanate hydratase: KPNIH32_08465.
Step 3: 4-Imidazolone-5-propanoate <=> N-Formimino-L-glutamate. 4-Imidazolone-5-propanoate + H2O <=> N-Formimino-L-glutamate (R02288, EC 3.5.2.7). Catalysed by imidazolonepropionase: KPNIH32_08450.
Step 4: N-Formimino-L-glutamate <=> N-Formyl-L-glutamate. Reaction R02286. No gene is listed for this step.
Step 5: N-Formyl-L-glutamate <=> L-Glutamate. Reaction R00525. No gene is listed for this step.
Alternative to steps 4-5: N-Formimino-L-glutamate <=> L-Glutamate. N-Formimino-L-glutamate + H2O <=> L-Glutamate + Formamide (R02285, EC 3.5.3.8). Catalysed by formiminoglutamase: KPNIH32_08455.

Assimilatory sulfate reduction, sulfate => H2S (module M00176, complete in this genome)
Step 1: Sulfate <=> Adenylyl sulfate. ATP + Sulfate <=> Diphosphate + Adenylyl sulfate (R00529, EC 2.7.7.4). Catalysed by sulfate adenylyltransferase subunit 1: cysN (KPNIH32_21910); sulfate adenylyltransferase subunit 2: KPNIH32_21915.
Step 2: Adenylyl sulfate <=> 3'-Phosphoadenylyl sulfate. ATP + Adenylyl sulfate <=> ADP + 3'-Phosphoadenylyl sulfate (R00509, EC 2.7.1.25). Catalysed by adenylylsulfate kinase: KPNIH32_21905.
Step 3: 3'-Phosphoadenylyl sulfate <=> Sulfite. Thioredoxin + 3'-Phosphoadenylyl sulfate <=> Thioredoxin disulfide + Sulfite + Adenosine 3',5'-bisphosphate (R02021, EC 1.8.4.8). Catalysed by phosphoadenosine phosphosulfate reductase: KPNIH32_21930.
Step 4: Sulfite <=> Hydrogen sulfide. Hydrogen sulfide + 3 NADP+ + 3 H2O <=> Sulfite + 3 NADPH + 3 H+ (R00858, EC 1.8.1.2). Catalysed by sulfite reductase (NADPH) flavoprotein alpha-component: cysJ (KPNIH32_21940); sulfite reductase (NADPH) hemoprotein beta-component: KPNIH32_21935.

Glycine cleavage system (module M00621, complete in this genome)
Step 1: Glycine + Lipoylprotein <=> [Protein]-S8-aminomethyldihydrolipoyllysine + CO2 (R03425, EC 1.4.4.2). Catalysed by glycine cleavage system P protein (glycine dehydrogenase): KPNIH32_23030.
Step 2: [Protein]-S8-aminomethyldihydrolipoyllysine + Tetrahydrofolate <=> Dihydrolipoylprotein + 5,10-Methylenetetrahydrofolate + Ammonia (R04125, EC 2.1.2.10). Catalysed by glycine cleavage system T protein (aminomethyltransferase): gcvT (KPNIH32_23040).
Step 3: Dihydrolipoylprotein <=> Lipoylprotein. Dihydrolipoylprotein + NAD+ <=> Lipoylprotein + NADH + H+ (R03815, EC 1.8.1.4). Catalysed by dihydrolipoyl dehydrogenase: KPNIH32_04460, KPNIH32_05255.
Step 4: From the substrate of step 2: Glycine + Tetrahydrofolate <=> Ammonia + 5,10-Methylenetetrahydrofolate. Glycine + Tetrahydrofolate + NAD+ <=> 5,10-Methylenetetrahydrofolate + Ammonia + CO2 + NADH + H+ (R01221, EC 1.4.1.27). Catalysed by glycine cleavage system P protein (glycine dehydrogenase): KPNIH32_23030; dihydrolipoyl dehydrogenase: KPNIH32_04460, KPNIH32_05255; glycine cleavage system T protein (aminomethyltransferase): gcvT; glycine cleavage system H protein: KPNIH32_23035.

Galactose degradation, Leloir pathway, galactose => alpha-D-glucose-1P (module M00632, complete in this genome)
Step 1: D-Galactose <=> alpha-D-Galactose (R10619, EC 5.1.3.3). Catalysed by aldose 1-epimerase: galM (KPNIH32_08325).
Step 2: alpha-D-Galactose <=> alpha-D-Galactose 1-phosphate. ATP + alpha-D-Galactose <=> ADP + alpha-D-Galactose 1-phosphate (R01092, EC 2.7.1.6). Catalysed by galactokinase: KPNIH32_08330.
Step 3: alpha-D-Galactose 1-phosphate + UDP-glucose <=> UDP-alpha-D-galactose + D-Glucose 1-phosphate. UDP-glucose + alpha-D-Galactose 1-phosphate <=> D-Glucose 1-phosphate + UDP-alpha-D-galactose (R00955, EC 2.7.7.12). Catalysed by UDPglucose--hexose-1-phosphate uridylyltransferase: KPNIH32_08335.
Step 4: UDP-alpha-D-galactose <=> UDP-glucose. UDP-glucose <=> UDP-alpha-D-galactose (R00291, EC 5.1.3.2). Catalysed by UDP-glucose 4-epimerase: KPNIH32_08340.

Catechol ortho-cleavage, catechol => 3-oxoadipate (module M00568, complete in this genome)
Step 1: Catechol <=> cis,cis-Muconate. Catechol + Oxygen <=> cis,cis-Muconate (R00817, EC 1.13.11.1). Catalysed by catechol 1,2-dioxygenase: KPNIH32_14420.
Step 2: cis,cis-Muconate <=> (S)-5-Oxo-2,5-dihydrofuran-2-acetate (R06989, EC 5.5.1.1). Catalysed by muconate cycloisomerase: KPNIH32_14430.
Step 3: (S)-5-Oxo-2,5-dihydrofuran-2-acetate <=> 2-Oxo-2,3-dihydrofuran-5-acetate (R06990, EC 5.3.3.4). Catalysed by muconolactone D-isomerase: KPNIH32_14425.
Step 4: 2-Oxo-2,3-dihydrofuran-5-acetate <=> 3-Oxoadipate. 2-Oxo-2,3-dihydrofuran-5-acetate + H2O <=> 3-Oxoadipate (R02991, EC 3.1.1.24). Catalysed by 3-oxoadipate enol-lactonase: KPNIH32_12550.

Leucine biosynthesis, 2-oxoisovalerate => 2-oxoisocaproate (module M00432, complete in this genome)
Step 1: 3-Methyl-2-oxobutanoic acid + Acetyl-CoA <=> alpha-Isopropylmalate. alpha-Isopropylmalate + CoA <=> Acetyl-CoA + 3-Methyl-2-oxobutanoic acid + H2O (R01213, EC 2.3.3.13). Catalysed by 2-isopropylmalate synthase: KPNIH32_04245, KPNIH32_21410.
Step 2: alpha-Isopropylmalate => (2R,3S)-3-Isopropylmalate. alpha-Isopropylmalate <=> 2-Isopropylmaleate + H2O (R03968, EC 4.2.1.33). Catalysed by 3-isopropylmalate/(R)-2-methylmalate dehydratase large subunit: KPNIH32_04235; 3-isopropylmalate/(R)-2-methylmalate dehydratase small subunit: leuD (KPNIH32_04230). Then: (2R,3S)-3-Isopropylmalate <=> 2-Isopropylmaleate + H2O (R04001, EC 4.2.1.33). Catalysed by 3-isopropylmalate/(R)-2-methylmalate dehydratase large subunit: KPNIH32_04235; 3-isopropylmalate/(R)-2-methylmalate dehydratase small subunit: leuD.
Step 3: (2R,3S)-3-Isopropylmalate <=> 4-Methyl-2-oxopentanoate. (2R,3S)-3-Isopropylmalate + NAD+ <=> (2S)-2-Isopropyl-3-oxosuccinate + NADH + H+ (R04426, EC 1.1.1.85). Catalysed by 3-isopropylmalate dehydrogenase: KPNIH32_04240. Then: 4-Methyl-2-oxopentanoate + CO2 <=> (2S)-2-Isopropyl-3-oxosuccinate (R01652). Non-enzymatic.

Fatty acid biosynthesis, initiation (module M00082, complete in this genome)
Step 1: Acetyl-CoA <=> Malonyl-CoA. ATP + Acetyl-CoA + HCO3- <=> ADP + Orthophosphate + Malonyl-CoA (R00742, EC 6.4.1.2). Catalysed by acetyl-CoA carboxylase, biotin carboxylase subunit: KPNIH32_25040; acetyl-CoA carboxylase carboxyl transferase subunit alpha: KPNIH32_04895; acetyl-CoA carboxylase carboxyl transferase subunit beta: KPNIH32_19395; acetyl-CoA carboxylase biotin carboxyl carrier protein: KPNIH32_25035.
Step 2: Malonyl-CoA <=> Malonyl-[acyl-carrier protein]. Malonyl-CoA + Acyl-carrier protein <=> CoA + Malonyl-[acyl-carrier protein] (R01626, EC 2.3.1.39). Catalysed by [acyl-carrier-protein] S-malonyltransferase: KPNIH32_10190.
Step 3: From the substrate of step 1: Acetyl-CoA <=> Acetyl-[acyl-carrier protein]. Reaction R01624. No gene is listed for this step.
